A KEGG organism pathway
Organism: Escherichia coli P12b (Prokaryotes > Bacteria > Enterobacteria > Escherichia)
The steps and any description are KEGG's general ones. This genome's genes are matched to them by orthology.

## Reactions
UDP-N-acetyl-alpha-D-glucosamine => UDP-N-acetyl-3-(1-carboxyvinyl)-D-glucosamine. Phosphoenolpyruvate + UDP-N-acetyl-alpha-D-glucosamine <=> UDP-N-acetyl-3-(1-carboxyvinyl)-D-glucosamine + Orthophosphate (R00660, EC 2.5.1.7). Catalysed by UDP-N-acetylglucosamine 1-carboxyvinyltransferase: murA (P12B_c3306).
UDP-N-acetyl-3-(1-carboxyvinyl)-D-glucosamine => UDP-N-acetylmuramate. UDP-N-acetylmuramate + NAD+ <=> UDP-N-acetyl-3-(1-carboxyvinyl)-D-glucosamine + NADH + H+ (R03191, EC 1.3.1.98). Catalysed by UDP-N-acetylmuramate dehydrogenase: murB (P12B_c4089).
UDP-N-acetylmuramate => UDP-N-acetylmuramoyl-L-alanine. ATP + UDP-N-acetylmuramate + L-Alanine <=> ADP + Orthophosphate + UDP-N-acetylmuramoyl-L-alanine (R03193, EC 6.3.2.8). Catalysed by UDP-N-acetylmuramate--alanine ligase: murC (P12B_c0083).
UDP-N-acetylmuramoyl-L-alanine => UDP-N-acetylmuramoyl-L-alanyl-D-glutamate. ATP + UDP-N-acetylmuramoyl-L-alanine + D-Glutamate <=> ADP + Orthophosphate + UDP-N-acetylmuramoyl-L-alanyl-D-glutamate (R02783, EC 6.3.2.9). Catalysed by UDP-N-acetylmuramoylalanine--D-glutamate ligase: murD (P12B_c0080).
UDP-N-acetylmuramoyl-L-alanyl-gamma-D-glutamyl-L-lysine + D-Alanyl-D-alanine => UDPMurNAc(oyl-L-Ala-D-gamma-Glu-L-Lys-D-Ala-D-Ala). ATP + UDP-N-acetylmuramoyl-L-alanyl-gamma-D-glutamyl-L-lysine + D-Alanyl-D-alanine <=> ADP + Orthophosphate + UDPMurNAc(oyl-L-Ala-D-gamma-Glu-L-Lys-D-Ala-D-Ala) (R04573, EC 6.3.2.10). Catalysed by UDP-N-acetylmuramoyl-tripeptide--D-alanyl-D-alanine ligase: murF (P12B_c0078).
UDPMurNAc(oyl-L-Ala-D-gamma-Glu-L-Lys-D-Ala-D-Ala) + di-trans,poly-cis-Undecaprenyl phosphate => MurAc(oyl-L-Ala-D-gamma-Glu-L-Lys-D-Ala-D-Ala)-diphospho-undecaprenol. UDPMurNAc(oyl-L-Ala-D-gamma-Glu-L-Lys-D-Ala-D-Ala) + di-trans,poly-cis-Undecaprenyl phosphate <=> UMP + MurAc(oyl-L-Ala-D-gamma-Glu-L-Lys-D-Ala-D-Ala)-diphospho-undecaprenol (R05629, EC 2.7.8.13). Catalysed by phospho-N-acetylmuramoyl-pentapeptide-transferase: mraY (P12B_c0079).
MurAc(oyl-L-Ala-D-gamma-Glu-L-Lys-D-Ala-D-Ala)-diphospho-undecaprenol => Undecaprenyl-diphospho-N-acetylmuramoyl-(N-acetylglucosamine)-L-alanyl-gamma-D-glutamyl-L-lysyl-D-alanyl-D-alanine. MurAc(oyl-L-Ala-D-gamma-Glu-L-Lys-D-Ala-D-Ala)-diphospho-undecaprenol + UDP-N-acetyl-alpha-D-glucosamine <=> Undecaprenyl-diphospho-N-acetylmuramoyl-(N-acetylglucosamine)-L-alanyl-gamma-D-glutamyl-L-lysyl-D-alanyl-D-alanine + UDP (R05662, EC 2.4.1.227). Catalysed by UDP-N-acetylglucosamine--N-acetylmuramyl-(pentapeptide) pyrophosphoryl-undecaprenol N-acetylglucosamine transferase: murG (P12B_c0082).
UDP-N-acetylmuramoyl-L-alanyl-D-glutamate => UDP-N-acetylmuramoyl-L-alanyl-gamma-D-glutamyl-meso-2,6-diaminopimelate. ATP + UDP-N-acetylmuramoyl-L-alanyl-D-glutamate + meso-2,6-Diaminoheptanedioate <=> ADP + Orthophosphate + UDP-N-acetylmuramoyl-L-alanyl-gamma-D-glutamyl-meso-2,6-diaminopimelate (R02788, EC 6.3.2.13). Catalysed by UDP-N-acetylmuramoyl-L-alanyl-D-glutamate--2,6-diaminopimelate ligase: murE (P12B_c0077).
UDP-N-acetylmuramoyl-L-alanyl-gamma-D-glutamyl-meso-2,6-diaminopimelate + D-Alanyl-D-alanine => UDP-N-acetylmuramoyl-L-alanyl-D-glutamyl-6-carboxy-L-lysyl-D-alanyl-D-alanine. ATP + UDP-N-acetylmuramoyl-L-alanyl-gamma-D-glutamyl-meso-2,6-diaminopimelate + D-Alanyl-D-alanine <=> ADP + Orthophosphate + UDP-N-acetylmuramoyl-L-alanyl-D-glutamyl-6-carboxy-L-lysyl-D-alanyl-D-alanine (R04617, EC 6.3.2.10). Catalysed by UDP-N-acetylmuramoyl-tripeptide--D-alanyl-D-alanine ligase: murF.
UDP-N-acetylmuramoyl-L-alanyl-D-glutamyl-6-carboxy-L-lysyl-D-alanyl-D-alanine + di-trans,poly-cis-Undecaprenyl phosphate => Undecaprenyl-diphospho-N-acetylmuramoyl-L-alanyl-D-glutamyl-meso-2,6-diaminopimeloyl-D-alanyl-D-alanine. UDP-N-acetylmuramoyl-L-alanyl-D-glutamyl-6-carboxy-L-lysyl-D-alanyl-D-alanine + di-trans,poly-cis-Undecaprenyl phosphate <=> UMP + Undecaprenyl-diphospho-N-acetylmuramoyl-L-alanyl-D-glutamyl-meso-2,6-diaminopimeloyl-D-alanyl-D-alanine (R05630, EC 2.7.8.13). Catalysed by phospho-N-acetylmuramoyl-pentapeptide-transferase: mraY.
Undecaprenyl-diphospho-N-acetylmuramoyl-L-alanyl-D-glutamyl-meso-2,6-diaminopimeloyl-D-alanyl-D-alanine => Undecaprenyl-diphospho-N-acetylmuramoyl-(N-acetylglucosamine)-L-alanyl-D-glutamyl-meso-2,6-diaminopimeloyl-D-alanyl-D-alanine. Undecaprenyl-diphospho-N-acetylmuramoyl-L-alanyl-D-glutamyl-meso-2,6-diaminopimeloyl-D-alanyl-D-alanine + UDP-N-acetyl-alpha-D-glucosamine <=> Undecaprenyl-diphospho-N-acetylmuramoyl-(N-acetylglucosamine)-L-alanyl-D-glutamyl-meso-2,6-diaminopimeloyl-D-alanyl-D-alanine + UDP (R05032, EC 2.4.1.227). Catalysed by UDP-N-acetylglucosamine--N-acetylmuramyl-(pentapeptide) pyrophosphoryl-undecaprenol N-acetylglucosamine transferase: murG.
UDP-N-acetyl-3-(1-carboxyvinyl)-D-glucosamine => UDP-N-acetylmuramate. UDP-N-acetylmuramate + NADP+ <=> UDP-N-acetyl-3-(1-carboxyvinyl)-D-glucosamine + NADPH + H+ (R03192, EC 1.3.1.98). Catalysed by UDP-N-acetylmuramate dehydrogenase: murB.
D-Alanine <=> D-Alanyl-D-alanine. ATP + 2 D-Alanine <=> ADP + Orthophosphate + D-Alanyl-D-alanine (R01150, EC 6.3.2.4). Catalysed by D-alanine-D-alanine ligase: ddlB (P12B_c0084), ddlA (P12B_c0397).
trans,trans-Farnesyl diphosphate => di-trans,poly-cis-Undecaprenyl diphosphate. trans,trans-Farnesyl diphosphate + 8 Isopentenyl diphosphate <=> di-trans,poly-cis-Undecaprenyl diphosphate + 8 Diphosphate (R06447, EC 2.5.1.31). Catalysed by undecaprenyl diphosphate synthase: P12B_c0162.
di-trans,poly-cis-Undecaprenyl diphosphate => di-trans,poly-cis-Undecaprenyl phosphate. di-trans,poly-cis-Undecaprenyl diphosphate + H2O <=> di-trans,poly-cis-Undecaprenyl phosphate + Orthophosphate (R05627, EC 3.6.1.27). Catalysed by undecaprenyl-diphosphatase: P12B_c3153; undecaprenyl-diphosphatase: P12B_c0826.

## Other genes on the map
mtgA (P12B_c3325): Monofunctional biosynthetic peptidoglycan transglycosylase [K03814; EC 2.4.99.28]
mrcA (P12B_c3495): Peptidoglycan synthetase [K05366; EC 2.4.99.28, 3.4.16.4]
mrcB (P12B_c0136): Peptidoglycan synthetase [K05365; EC 2.4.99.28, 3.4.16.4]
pbpC (P12B_c2619): Penicillin-binding protein 1C (PBP-1c) (PBP1c) [K05367; EC 2.4.99.28]
mrdA (P12B_c0618): Penicillin-binding protein 2 [K05515; EC 3.4.16.4]
ftsI (P12B_c0076): Peptidoglycan synthetase ftsI precursor [K03587; EC 3.4.16.4]
dacA (P12B_c0615): Penicillin-binding protein 5 [K07258; EC 3.4.16.4]
dacC (P12B_c0824): Penicillin-binding protein 6 [K07258; EC 3.4.16.4]
dacD (P12B_c2115): Serine-type D-Ala-D-Ala carboxypeptidase [K07258; EC 3.4.16.4]
dacB (P12B_c3298): D-alanyl-D-alanine carboxypeptidase/D-alanyl-D-alanine-endopeptidase [K07259; EC 3.4.16.4, 3.4.21.-]
P12B_c2542: hypothetical protein [K21469; EC 3.4.16.4]

This pathway is Peptidoglycan biosynthesis - Escherichia coli P12b.
KEGG pathway elp00550
Class: Metabolism > Glycan biosynthesis and metabolism
